Generated from BioCyc Pathway/Genome Database (SystemsBioinformatics/pub-data): glucose degradation (oxidative)
Organism: Pseudomonas putida KT2440
4 reactions and 5 genes.

- D-gluconate + an oxidized electron acceptor → 2-keto-D-gluconate + a reduced electron acceptor in the CCO-CYTOSOL. 2-ketogluconate reductase (EC 1.1.99.3), encoded by (PP_3382) or (PP_3383) or (PP_3384). BIOCYC: GLUCONATE-2-DEHYDROGENASE-RXN
- 2-keto-D-gluconate + ATP → 2-dehydro-6-phospho-D-gluconate + ADP + H+ in the CCO-CYTOSOL. ATP:2-dehydro-D-gluconate 6-phosphate (EC 2.7.1.13), encoded by PP_3378. BIOCYC: DEHYDOGLUCONOKINASE-RXN
- 2-dehydro-6-phospho-D-gluconate + NADH + H+ → D-gluconate 6-phosphate + NAD+ in the CCO-CYTOSOL. 1.1.1.43-RXN-CPD-2961/NAD//CPD-339/NADH/PROTON.34., encoded by PP_3379. BIOCYC: 1.1.1.43-RXN
- 2-dehydro-6-phospho-D-gluconate + NADPH + H+ → D-gluconate 6-phosphate + NADP+ in the CCO-CYTOSOL. 1.1.1.43-RXN-CPD-2961/NADP//CPD-339/NADPH/PROTON.36., encoded by PP_3379. BIOCYC: 1.1.1.43-RXN